One subsystem of 1502.338 (emmamglass/PATHGENN), a genome-scale metabolic model of Clostridium perfringens: 16 reactions and 12 genes.
The model file names no subsystems; reactions are grouped by the subsystem or pathway that their identifiers have in BiGG, VMH, KEGG or MetaCyc, so a group may be only a fragment of its pathway.
The model names genes by KEGG entries, such as cpr:CPR_2319. These are probably homologs, not this organism's own genes.

- 5-Formyltetrahydrofolate + ATP => ADP + Phosphate + 5-10-Methenyltetrahydrofolate in the cytosol. 5-Formyltetrahydrofolate Cyclo-Ligase (EC 6.3.3.2), encoded by cpr:CPR_2319.
- 10-Formyltetrahydrofolate + H+ <=> 5-10-Methenyltetrahydrofolate + H2O in the cytosol. Methenyltetrahydrofolate Cyclohydrolase (EC 3.5.4.9), encoded by cpe:CPE1823.
- NADPH + 5-10-Methenyltetrahydrofolate <=> 5-10-Methylenetetrahydrofolate + NADP in the cytosol. Methylenetetrahydrofolate Dehydrogenase (Nadp+) (EC 1.5.1.5), encoded by cpe:CPE1823.
- NADH + H+ + 5-10-Methylenetetrahydrofolate <=> 5-Methyltetrahydrofolate + NAD in the cytosol. 5-Methyltetrahydrofolate:Nad+ Oxidoreductase (EC 1.5.1.20), encoded by bbar:RHAL1_02630.
- NADPH + H+ + 5-10-Methylenetetrahydrofolate <=> NADP + 5-Methyltetrahydrofolate in the cytosol. 5,10-methylenetetrahydrofolate reductase (FADH)-(NADP) (EC 1.5.1.20), encoded by bbar:RHAL1_02630.
- N-Formyl-GAR + 2 H+ + Tetrahydrofolate <=> H2O + 5-10-Methenyltetrahydrofolate + GAR in the cytosol. N2-Formyl-N1-(5-phospho-D-ribosyl)glycinamide formyltransferase (EC 2.1.2.2), encoded by cpf:CPF_0676.
- 5-Formiminotetrahydrofolate + 2 H+ <=> NH3 + 5-10-Methenyltetrahydrofolate in the cytosol. 5-Formiminotetrahydrofolate ammonia-lyase (cyclizing) (EC 4.3.1.4), encoded by ttr:Tter_0694.
- L-Glutamate + 5-Formyltetrahydrofolate => N-Formyl-L-glutamate + H+ + Tetrahydrofolate in the cytosol. 5-Formyltetrahydrofolate:L-glutamate N-formiminotransferase (EC 2.1.2.5), encoded by ttr:Tter_0694.
- L-Methionyl-tRNA + 10-Formyltetrahydrofolate <=> Tetrahydrofolate + N-Formylmethionyl-tRNA + H+ in the cytosol. 10-Formyltetrahydrofolate:L-methionyl-tRNA N-formyltransferase (EC 2.1.2.9), encoded by srb:P148_SR1C001G0826 or tmr:Tmar_0918 or cpf:CPF_1005 or cpr:CPR_1714 or ean:Eab7_1776.
- ATP + Formate + Tetrahydrofolate <=> ADP + Phosphate + 10-Formyltetrahydrofolate in the cytosol. Formate--Tetrahydrofolate Ligase (EC 6.3.4.3), encoded by cpe:CPE2469.
- Folate + 2 NADPH + 2 H+ <=> 2 NADP + Tetrahydrofolate in the cytosol. 5,6,7,8-Tetrahydrofolate:Nadp+ Oxidoreductase (EC 1.5.1.3), encoded by cpe:CPE0044.
- NADP + Tetrahydrofolate <=> NADPH + H+ + Dihydrofolate in the cytosol. 5,6,7,8-tetrahydrofolate:NADP+ oxidoreductase (EC 1.5.1.3), encoded by cpe:CPE0044.
- NAD + Dihydrofolate <=> NADH + H+ + Folate in the cytosol. Dihydrofolate:NAD+ oxidoreductase (EC 1.5.1.3), encoded by cpe:CPE0044.
- 2 NAD + Tetrahydrofolate <=> 2 NADH + 2 H+ + Folate in the cytosol. 5,6,7,8-Tetrahydrofolate:NAD+ oxidoreductase (EC 1.5.1.3), encoded by cpe:CPE0044.
- NADP + Dihydrofolate <=> NADPH + H+ + Folate in the cytosol. Dihydrofolate:NADP+ oxidoreductase (EC 1.5.1.3), encoded by cpe:CPE0044.
- NADH + H+ + Dihydrofolate <=> NAD + Tetrahydrofolate in the cytosol. 5,6,7,8-Tetrahydrofolate:NAD+ oxidoreductase (EC 1.5.1.3), encoded by cpe:CPE0044.

Genes: cpe:CPE1823, srb:P148_SR1C001G0826, tmr:Tmar_0918, cpf:CPF_1005, cpr:CPR_1714, ean:Eab7_1776, bbar:RHAL1_02630, cpr:CPR_2319, cpf:CPF_0676, cpe:CPE2469, cpe:CPE0044, ttr:Tter_0694

Subsystem: One carbon pool by folate